# Cardiolipin Biosynthesis CL(10:0/i-14:0/a-21:0/23:0) (SMP0181230, PW182922)

Organism: Homo sapiens
Category: Metabolic

## Description
Cardiolipin (CL) is an important component of the inner mitochondrial membrane where it constitutes about 20% of the total lipid composition. It is essential for the optimal function of numerous enzymes that are involved in mitochondrial energy metabolism (Wikipedia). Cardiolipin biosynthesis occurs mainly in the mitochondria, but there also exists an alternative synthesis route for CDP-diacylglycerol that takes place in the endoplasmic reticulum. This second route may supplement this pathway. All membrane-localized enzymes are coloured dark green in the image. First, dihydroxyacetone phosphate (or glycerone phosphate) from glycolysis is used by the cytosolic enzyme glycerol-3-phosphate dehydrogenase [NAD(+)] to synthesize sn-glycerol 3-phosphate. Second, the mitochondrial outer membrane enzyme glycerol-3-phosphate acyltransferase esterifies an acyl-group to the sn-1 position of sn-glycerol 3-phosphate to form 1-acyl-sn-glycerol 3-phosphate (lysophosphatidic acid or LPA). Third, the enzyme 1-acyl-sn-glycerol-3-phosphate acyltransferase converts LPA into phosphatidic acid (PA or 1,2-diacyl-sn-glycerol 3-phosphate) by esterifying an acyl-group to the sn-2 position of the glycerol backbone. PA is then transferred to the inner mitochondrial membrane to continue cardiolipin synthesis. Fourth, magnesium-dependent phosphatidate cytidylyltransferase catalyzes the conversion of PA into CDP-diacylglycerol. Fifth, CDP-diacylglycerol--glycerol-3-phosphate 3-phosphatidyltransferase synthesizes phosphatidylglycerophosphate (PGP). Sixth, phosphatidylglycerophosphatase and protein-tyrosine phosphatase dephosphorylates PGP to form phosphatidylglycerol (PG). Last, cardiolipin synthase catalyzes the synthesis of cardiolipin by transferring a phosphatidyl group from a second CDP-diacylglycerol to PG. It requires a divalent metal cation cofactor.

## References
PMID 16678169, PMID 21173190, PMID 22409430, PMID 18238778, PMID 16460752, PMID 24549054, PMID 7772607, PMID 14702039, PMID 17974005